bin16.mdl (vicru93/Community-scale-metabolic-modelling-in-AD): D-Glutamine and D-glutamate metabolism
Organism: an organism or community that the file does not name
3 reactions and 6 genes.
The model file names no subsystems; reactions are grouped by the subsystem or pathway that their identifiers have in BiGG, VMH, KEGG or MetaCyc, so a group may be only a fragment of its pathway.

- ATP + L-Alanine + UDP-MurNAc => ADP + Phosphate + H+ + UDP-N-acetylmuramoyl-L-alanine in the cytosol. UDP-N-acetylmuramate:L-alanine ligase (ADP-forming) (EC 6.3.2.8), encoded by bin16_IDBA_re-assembly_contigs.fa_assembly.RAST.CDS.1778_mRNA and bin16_IDBA_re-assembly_contigs.fa_assembly.RAST.CDS.1778.
- ATP + D-Glutamate + UDP-N-acetylmuramoyl-L-alanine => ADP + Phosphate + H+ + UDP-N-acetylmuramoyl-L-alanyl-D-glutamate in the cytosol. UDP-N-acetylmuramoyl-L-alanine:D-glutamate ligase(ADP-forming) (EC 6.3.2.9), encoded by bin16_IDBA_re-assembly_contigs.fa_assembly.RAST.CDS.674 and bin16_IDBA_re-assembly_contigs.fa_assembly.RAST.CDS.674_mRNA.
- L-Glutamate <=> D-Glutamate in the cytosol. glutamate racemase (EC 5.1.1.3), encoded by bin16_IDBA_re-assembly_contigs.fa_assembly.RAST.CDS.1758 and bin16_IDBA_re-assembly_contigs.fa_assembly.RAST.CDS.1758_mRNA.

Genes: bin16_IDBA_re-assembly_contigs.fa_assembly.RAST.CDS.1778_mRNA, bin16_IDBA_re-assembly_contigs.fa_assembly.RAST.CDS.1778, bin16_IDBA_re-assembly_contigs.fa_assembly.RAST.CDS.674, bin16_IDBA_re-assembly_contigs.fa_assembly.RAST.CDS.674_mRNA, bin16_IDBA_re-assembly_contigs.fa_assembly.RAST.CDS.1758, bin16_IDBA_re-assembly_contigs.fa_assembly.RAST.CDS.1758_mRNA